Ralstonia solanacearum (kerima01/FluxAnalysis_Ralstonia): Glycine and serine degradation
Organism: Ralstonia solanacearum
4 reactions and 8 genes.

1. L serine deaminase (SERD_L), EC 4.3.1.15, 4.3.1.17, 4.3.1.19
   L_Serine -> Ammonium + Pyruvate  (cytoplasm)
   Genes: RSc0449 or RSc3296 or RSp0045 or RSp1516

2. L serine dehydrogenase (LSERDH)
   NADP+ + L_Serine -> proton H + Nicotinamide adenine dinucleotide phosphate reduced + 2 Aminomalonate semialdehyde  (cytoplasm)
   Genes: RSc0730

3. 2 Aminomalonate semialdehyde decarboxylation (2AMSADC)
   proton H + 2 Aminomalonate semialdehyde -> Aminoacetaldehyde + CO2  (cytoplasm)
   Genes: s0003

4. aldehyde dehydrogenase aminoacetaldehyde NAD (ALDD31)
   H2O + NAD+ + Aminoacetaldehyde -> Nicotinamide adenine dinucleotide reduced + Glycine + 2 proton H  (cytoplasm)
   Genes: RSc2350 or RSc2110

Genes: s0003, RSc0449, RSc3296, RSp0045, RSp1516, RSc0730, RSc2350, RSc2110